Butanoate metabolism in Enterococcus faecalis CH188
Subsystem of AGORA2 Enterococcus faecalis CH188, a genome-scale metabolic model of Enterococcus faecalis CH188, version 2.01. It holds 4 reactions and 5 genes.

1. acetolactate decarboxylase (ACLDC), EC 4.1.1.5
   (S)-2-Acetolactate + H+ => (R)-Acetoin + CO2  (cytosol)
   Genes: EFNG_RS10310 or WP_002357922.1

2. acetoin dehydrogenase complex (ACTNDH), EC 2.3.1.190
   (R)-Acetoin + CoA + NAD+ <=> Acetaldehyde + Acetyl-CoA + H+ + NADH  (cytosol)

3. Butyrate kinase, reversible (BUTKr), EC 2.7.2.7
   ATP + Butyrate <=> ADP + Butanoyl phosphate  (cytosol)
   Genes: WP_002380339.1 or EFNG_RS12095

4. succinate-semialdehyde dehydrogenase (NAD), reversible (SSALxr), EC 1.2.1.16, 1.2.1.24
   H2O + NAD+ + Succinic semialdehyde <=> 2 H+ + NADH + Succinate  (cytosol)
   Genes: WP_002356823.1